Ascorbate and aldarate metabolism in an organism or community that the file does not name
Subsystem of iJM658 (AndrasHartmann/OptPipe), a genome-scale metabolic model of an organism or community that the file does not name. It holds 4 reactions.
The model file names no subsystems; reactions are grouped by the subsystem or pathway that their identifiers have in BiGG, VMH, KEGG or MetaCyc, so a group may be only a fragment of its pathway.

- Pyruvate + 2-Hydroxy-3-oxopropanoate ⇌ 2-dehydro-3-deoxy-D-glucarate in the cytoplasm. 2-dehydro-3-deoxyglucarate aldolase, no gene assigned.
- H+ + L-Galactonate → H2O + L-Galactono-1,4-lactone in the cytoplasm. esterase / lipase, no gene assigned.
- Pyruvate + 2-Hydroxy-3-oxopropanoate ⇌ 5-dehydro-4-deoxy-D-glucarate in the cytoplasm. 2-dehydro-3-deoxyglucarate aldolase, no gene assigned.
- H+ + 5-dehydro-4-deoxy-D-glucarate → H2O + CO2 + 2,5-Dioxopentanoate in the cytoplasm. 5-Dehydro-4-deoxy-D-glucarate hydro-lyase (decarboxylating), no gene assigned.